Arginine and proline metabolism in Clostridium sp MSTE9
Subsystem of AGORA2 Clostridium sp MSTE9, a genome-scale metabolic model of Clostridium sp MSTE9, version 2.01. It holds 17 reactions and 21 genes.

1. 5-deoxyadenosine nuclosidase
   5-Deoxyadenosine + H2O => 5-deoxyribose + Adenine  (cytosol)

2. acetylornithine transaminase, EC 2.6.1.11
   N(2)-acetyl-L-ornithine + 2-Oxoglutarate <=> 2-acetamido-5-oxopentanoate + L-glutamate  (cytosol)
   Genes: HMPREF1141_RS02925

3. glutamate 5-kinase, EC 2.7.2.11
   ATP + L-glutamate => ADP + L-Glutamate 5-phosphate  (cytosol)
   Genes: HMPREF1141_RS05320

4. Glutamate-5-semialdehyde dehydrogenase, reversible, EC 1.2.1.41
   L-Glutamate 5-phosphate + H+ + NADPH <=> L-Glutamate 5-semialdehyde + NADP+ + phosphate  (cytosol)
   Genes: HMPREF1141_RS05315

5. ornithine transacetylase, EC 2.3.1.35
   N(2)-acetyl-L-ornithine + L-glutamate <=> N-acetyl-L-glutamate(2-) + Ornithine  (cytosol)
   Genes: HMPREF1141_RS02935

6. acetylglutamate kinase, EC 2.7.2.8
   N-acetyl-L-glutamate(2-) + ATP => N-acetyl-L-gamma-glutamyl phosphate(3-) + ADP  (cytosol)
   Genes: HMPREF1141_RS02930

7. Adenosylmethionine Decarboxylase, EC 4.1.1.50
   S-Adenosyl-L-methionine + H+ => S-Adenosylmethioninamine + CO2  (cytosol)
   Genes: HMPREF1141_RS08305

8. allophanate hydrolase, EC 3.5.1.54
   Allophanate + H2O + 3 H+ => 2 CO2 + 2 Ammonium  (cytosol)
   Genes: (HMPREF1141_RS07200 or HMPREF1141_RS07195) and HMPREF1141_RS07205

9. arginine decarboxylase, EC 4.1.1.19
   L-arginine + H+ => agmatinium(2+) + CO2  (cytosol)
   Genes: HMPREF1141_RS00175 or HMPREF1141_RS08300

10. agmatinase, EC 3.5.3.11
   agmatinium(2+) + H2O => Putrescine + Urea  (cytosol)
   Genes: HMPREF1141_RS13630 or HMPREF1141_RS08290

11. L-Erythro-4-Hydroxyglutamate:2-Oxoglutarate Aminotransferase, EC 2.6.1.1
   2-Oxoglutarate + erythro-4-hydroxy-L-glutamate(1-) => 4-hydroxy-2-oxoglutarate(2-) + L-glutamate  (cytosol)
   Genes: HMPREF1141_RS07825 or HMPREF1141_RS08955 or HMPREF1141_RS05680

12. 2-dehydro-3-deoxy-phosphogluconate aldolase, EC 4.1.2.14
   4-hydroxy-2-oxoglutarate(2-) <=> glyoxylate + Pyruvate  (cytosol)
   Genes: (HMPREF1141_RS00915 or HMPREF1141_RS06940) and (HMPREF1141_RS00915 or HMPREF1141_RS06940)

13. Hydroxyproline dehydratase
   trans-4-hydroxy-L-proline => 1-Pyrroline-5-carboxylate + H2O + H+  (cytosol)

14. Pyrroline-5-Carboxylate Reductase, EC 1.5.1.2
   1-Pyrroline-5-carboxylate + 2 H+ + NADPH => NADP+ + L-proline  (cytosol)

15. L-ProlineNADP+ 5-oxidoreductase, EC 1.5.1.2
   NADP+ + L-proline <=> 1-Pyrroline-5-carboxylate + 2 H+ + NADPH  (cytosol)
   Genes: HMPREF1141_RS10790 or HMPREF1141_RS16080

16. L-ProlineNAD+ 5-Oxidoreductase, EC 1.5.1.2, 1.5.99.8
   NAD+ + L-proline => 1-Pyrroline-5-carboxylate + 2 H+ + NADH  (cytosol)
   Genes: HMPREF1141_RS10790 or HMPREF1141_RS16080

17. methylthioadenosine nucleosidase, EC 3.2.2.16
   5-Methylthioadenosine + H2O => 5-Methylthio-D-ribose + Adenine  (cytosol)
   Genes: HMPREF1141_RS04210 and HMPREF1141_RS04210